AGORA2 Escherichia coli DEC11B: Vitamin A metabolism
Organism: Escherichia coli DEC11B
6 reactions and 13 genes.

reaction | equation | compartment | EC | gene rule | PMID
Retinol Dehydrogenase (All-Trans) | Nicotinamide adenine dinucleotide + All-trans-Retinol <-> proton + Nicotinamide adenine dinucleotide - reduced + All-trans-Retinal | cytosol | 1.1.1.1, 1.1.1.105 | BD59_RS17680 or BD59_RS04945 or BD59_RS16280 or WP_001434662.1 or BD59_RS23100 or WP_000855625.1 or WP_000737339.1 or BD59_RS01265 | -
Retinal Dehydrogenase | Water + Nicotinamide adenine dinucleotide + All-trans-Retinal -> 2 proton + Nicotinamide adenine dinucleotide - reduced + all-trans-retinoate | cytosol | 1.2.1.36 | BD59_RS16805 | -
Retinol Isomerase (11-Cis) | All-trans-Retinol <-> 11-cis-retinol | cytosol | 5.2.1.7 | WP_001216325.1 | -
Long-Chain-Alcohol O-Fatty-Acyltransferase | Palmitoyl-CoA (n-C16:0CoA) + 11-cis-retinol <-> 11-Cis-Retinyl-Palmitate + Coenzyme A | cytosol | 2.3.1.75, 2.3.1.76, 2.3.1.135 | BD59_RS11935 or WP_000582985.1 or WP_000086722.1 | -
Acyl-CoA:retinol O-acyltransferase | Acyl coenzyme A + All-trans-Retinol <-> Retinyl Ester + Coenzyme A + proton | cytosol | - | BD59_RS11935 or WP_000086722.1 or WP_000582985.1 | -
retinal:NAD+ oxidoreductase | 9-cis-Retinal + Water + Nicotinamide adenine dinucleotide <-> 9-cis-retinoate + 2 proton + Nicotinamide adenine dinucleotide - reduced | cytosol | - | BD59_RS16805 | -